Glycerolipid metabolism in Streptococcus pyogenes M1 GAS
Subsystem of Path2Models BMID000000140945, a genome-scale metabolic model of Streptococcus pyogenes M1 GAS. It holds 13 reactions and 15 genes.
The model assigns no subsystems; reactions are grouped by the KEGG pathway of their KEGG reaction, so a group may be only a fragment of its pathway. Arrows are two-way because the pipeline did not curate directions.

reaction | equation | compartment | EC | gene rule | PMID
MNXR2756_i: ATP:(R)-glycerate 3-phosphotransferase | H(+) + 3-phospho-D-glycerate + ADP <-> D-glycerate + ATP | intracellular | 2.7.1.31 | SPy_1903 | -
MNXR57071_i: UDPglucose:1,2-diacylglycerol 3-D-glucosyltransferase | H(+) + UDP + 3-D-Glucosyl-1,2-diacylglycerol <-> UDP-D-glucose(2-) + 1,2-diacyl-sn-glycerol | intracellular | 2.4.1.157 | SPy_0516 | -
MNXR1417_i: ATP:1,2-diacylglycerol 3-phosphotransferase | H(+) + a 1,2-diacylglycerol-3-phosphate + ADP <-> ATP + 1,2-diacyl-sn-glycerol | intracellular | 2.7.1.107 | SPy_0475 or MetaCyc_GJ81_399_MONOMER | -
MNXR4097_i: 1,2-diacyl-sn-glycerol 3-phosphate phosphohydrolase | 1,2-diacyl-sn-glycerol + phosphate <-> a 1,2-diacylglycerol-3-phosphate + H2O | intracellular | 3.1.3.4, 3.1.3.81 | SPy_0475 | -
MNXR7806_i: acyl-CoA:1-acyl-sn-glycerol-3-phosphate 2-O-acyltransferase | a 1,2-diacylglycerol-3-phosphate + CoA <-> 1-acyl-sn-glycerol 3-phosphate + acyl-CoA | intracellular | 2.3.1.51 | SPy_1410 or MetaCyc_GJ81_1160_MONOMER | -
MNXR6027_i: acyl-CoA:sn-glycerol-3-phosphate 1-O-acyltransferase | CoA + 1-acyl-sn-glycerol 3-phosphate <-> acyl-CoA + sn-glycerol 3-phosphate(2-) | intracellular | 2.3.1.15 | SPy_0022 or SPy_0908 or MetaCyc_GJ81_43_MONOMER or MetaCyc_GJ81_746_MONOMER | -
MNXR2771_i: ATP:glycerol 3-phosphotransferase | H(+) + sn-glycerol 3-phosphate(2-) + ADP <-> ATP + alditol | intracellular | 2.7.1.30 | SPy_1684 or MetaCyc_GJ81_1391_MONOMER | -
MNXR2755_i: glycerol:NAD+ 2-oxidoreductase | H(+) + NADH(2-) + glycerone <-> NAD(+) + alditol | intracellular | 1.1.1.1, 1.1.1.14, 1.1.1.287, 1.1.1.6, 1.1.99.22 | SPy_2047 or MetaCyc_GJ81_1676_MONOMER | -
MNXR6857_i: glycerol:NADP+ 2-oxidoreductase (glycerone-forming) | H(+) + glycerone + NADPH <-> NADP(+) + alditol | intracellular | 1.1.1.-, 1.1.1.156 | SPy_2047 | -
MNXR2452_i: sn-glycerol-3-phosphate phosphohydrolase | H2O + sn-glycerol 3-phosphate(2-) <-> alditol + phosphate | intracellular | 3.1.3.21 | SPy_1684 | -
MNXR26352_i: 1-acylglycerol acylhydrolase | H2O + a monoacylglycerol <-> H(+) + fatty acid anion + alditol | intracellular | 3.1.1.23, 3.1.1.79 | - | -
MNXR32817_i: triacylglycerol acylhydrolase | H2O + a triacylglycerol <-> H(+) + 1,2-diacyl-sn-glycerol + fatty acid anion | intracellular | 3.1.1.3, 3.1.1.34, 3.1.1.79 | MetaCyc_GJ81_844_MONOMER | -
MNXR1537_i: ATP:glycerone phosphotransferase | H(+) + ADP + glycerone phosphate <-> ATP + glycerone | intracellular | 2.7.1.29 | - | -